Glycolysis / Gluconeogenesis in an organism or community that the file does not name
Subsystem of Tepidimicrobiaceae_MAG_01_testmultiplegenomes (TheMEMOLab/SalmonMicrobialGenomeAtlas_SMGA), a genome-scale metabolic model of an organism or community that the file does not name. It holds 11 reactions and 11 genes.
The model file names no subsystems; reactions are grouped by the subsystem or pathway that their identifiers have in BiGG, VMH, KEGG or MetaCyc, so a group may be only a fragment of its pathway.

1. Acetate CoA ligase ADP forming, EC 6.2.1.13
   ATP + CoA + Acetate → ADP + Phosphate + Acetyl-CoA  (cytosol)
   Genes: unknown gene

2. ATP oxaloacetate carboxy lyase transphosphorylatingphosphoenolpyruvate forming, EC 4.1.1.49
   ATP + Oxaloacetate → ADP + CO2 + Phosphoenolpyruvate  (cytosol)
   Genes: Tepidimicrobiaceae_MAG_01__testmultiplegenomes.RAST.CDS.1340

3. ATP pyruvate 2 O phosphotransferase, EC 2.7.1.40
   H+ + ADP + Phosphoenolpyruvate → ATP + Pyruvate  (cytosol)
   Genes: Tepidimicrobiaceae_MAG_01__testmultiplegenomes.RAST.CDS.1565

4. S Lactate NAD plus oxidoreductase, EC 1.1.1.27
   NAD+ + L-Lactate ⇌ H+ + NADH + Pyruvate  (cytosol)
   Genes: Tepidimicrobiaceae_MAG_01__testmultiplegenomes.RAST.CDS.1582

5. 2 phospho D glycerate hydro lyase phosphoenolpyruvate forming, EC 4.2.1.11
   D-Glycerate 2-phosphate ⇌ H2O + Phosphoenolpyruvate  (cytosol)
   Genes: Tepidimicrobiaceae_MAG_01__testmultiplegenomes.RAST.CDS.483

6. alpha D Glucose 1 phosphate 1 6 phosphomutase, EC 5.4.2.2, 5.4.2.5
   D-Glucose 6-phosphate → D-Glucose 1-phosphate  (cytosol)
   Genes: unknown gene

7. D glyceraldehyde 3 phosphate aldose ketose isomerase, EC 5.3.1.1
   Glyceraldehyde 3-phosphate ⇌ Dihydroxyacetone phosphate  (cytosol)
   Genes: Tepidimicrobiaceae_MAG_01__testmultiplegenomes.RAST.CDS.485

8. D glyceraldehyde 3 phosphate NAD plus oxidoreductase phosphorylating, EC 1.2.1.12, 1.2.1.59
   Phosphate + NAD+ + Glyceraldehyde 3-phosphate ⇌ H+ + NADH + 3-Phospho-D-glyceroyl phosphate  (cytosol)
   Genes: Tepidimicrobiaceae_MAG_01__testmultiplegenomes.RAST.CDS.487

9. ATP 3 phospho D glycerate 1 phosphotransferase, EC 2.7.2.3
   ATP + 3-Phospho-D-glycerate ⇌ ADP + 3-Phospho-D-glyceroyl phosphate  (cytosol)
   Genes: Tepidimicrobiaceae_MAG_01__testmultiplegenomes.RAST.CDS.486

10. 2 Phospho D glycerate 2 3 phosphomutase, EC 5.4.2.1, 5.4.2.11, 5.4.2.12
   D-Glycerate 2-phosphate ⇌ 3-Phospho-D-glycerate  (cytosol)
   Genes: Tepidimicrobiaceae_MAG_01__testmultiplegenomes.RAST.CDS.1431 or Tepidimicrobiaceae_MAG_01__testmultiplegenomes.RAST.CDS.484

11. beta D Glucose 6 phosphate ketol isomerase, EC 5.3.1.9
   Beta D glucose 6 phosphate ⇌ D-Fructose 6-phosphate  (cytosol)
   Genes: Tepidimicrobiaceae_MAG_01__testmultiplegenomes.RAST.CDS.1323 or Tepidimicrobiaceae_MAG_01__testmultiplegenomes.RAST.CDS.1859